964.22 (emmamglass/ProbioticsAndWomensHealth): fatty acid beta-oxidation II (peroxisome)
Organism: Herbaspirillum seropedicae
3 reactions and 11 genes.
The model file names no subsystems; reactions are grouped by the subsystem or pathway that their identifiers have in BiGG, VMH, KEGG or MetaCyc, so a group may be only a fragment of its pathway.
The model names genes by KEGG entries, such as pla:Plav_0775. These are probably homologs, not this organism's own genes.

- Myristoyl-CoA + O2 => H2O2 + (2E)-Tetradecenoyl-CoA in the cytosol. Acyl-Coa Oxidase (EC 1.3.3.6), encoded by pla:Plav_0775 or rpc:RPC_0737 or hse:Hsero_2798 or hse:Hsero_3634 or mee:DA075_21555 or psey:GU243_03785.
- O2 + Palmitoyl-CoA => H2O2 + (2E)-Hexadecenoyl-CoA in the cytosol. Acyl-Coa Oxidase (EC 1.3.3.6), encoded by pla:Plav_0775 or rpc:RPC_0737 or hse:Hsero_2798 or hse:Hsero_3634 or mee:DA075_21555 or psey:GU243_03785.
- Hexanoyl-CoA + O2 => H2O2 + (2E)-Hexenoyl-CoA in the cytosol. Acyl-Coa Oxidase (EC 1.3.3.6), encoded by pla:Plav_0775 or mbas:ALGA_2264 or hse:Hsero_0927 or rpc:RPC_0737 or hse:Hsero_2798 or hse:Hsero_3634 or mee:DA075_21555 or bmb:BruAb1_1314 or psey:GU243_03785 or fnu:FN1424 or pacr:FXN63_01230.